One subsystem of GCF_009874145.1 (pascalaldo/bigg_models_data), a genome-scale metabolic model of an organism or community that the file does not name: 10 reactions and 6 genes.
The model file names no subsystems; reactions are grouped by the subsystem or pathway that their identifiers have in BiGG, VMH, KEGG or MetaCyc, so a group may be only a fragment of its pathway.

reaction | equation | compartment | EC | gene rule | PMID
Murein D,D-carboxypeptidase (murein5p3p) (periplasm) | H2O + Two linked disacharide pentapeptide and tripeptide murein units (uncrosslinked, middle of chain) → D-Alanine + Two linked disacharide tetrapeptide and tripeptide murein units (uncrosslinked, middle of chain) | periplasm | 3.4.16.4 | CLOINNGCF_009874145_00640 | -
Murein polymerizing transglycosylase | 2 Undecaprenyl-diphospho-N-acetylmuramoyl-(N-acetylglucosamine)-L-ala-D-glu-meso-2,6-diaminopimeloyl-D-ala-D-ala [cytosol] → 2 H+ [cytosol] + Two linked disacharide pentapeptide murein units (uncrosslinked, middle of chain) [periplasm] + 2 Undecaprenyl diphosphate [cytosol] | several | - | CLOINNGCF_009874145_00035 or CLOINNGCF_009874145_06315 or CLOINNGCF_009874145_08725 or CLOINNGCF_009874145_11855 or CLOINNGCF_009874145_13430 or (CLOINNGCF_009874145_00035 and CLOINNGCF_009874145_08725) or (CLOINNGCF_009874145_00035 and CLOINNGCF_009874145_13430) or (CLOINNGCF_009874145_06315 and CLOINNGCF_009874145_08725) | -
Murein crosslinking transpeptidase 1A:(A2pm->D-ala) (periplasm) | Two linked disacharide pentapeptide murein units (uncrosslinked, middle of chain) → D-Alanine + Two disacharide linked murein units, pentapeptide crosslinked tetrapeptide (A2pm->D-ala) (middle of chain) | periplasm | - | CLOINNGCF_009874145_00035 or CLOINNGCF_009874145_06315 | -
Murein D,D-carboxypeptidase (murein5px4p) (periplasm) | H2O + Two disacharide linked murein units, pentapeptide crosslinked tetrapeptide (A2pm->D-ala) (middle of chain) → D-Alanine + Two disacharide linked murein units, tetrapeptide corsslinked tetrapeptide (A2pm->D-ala) (middle of chain) | periplasm | 3.4.16.4 | CLOINNGCF_009874145_00640 | -
Murein crosslinking transpeptidase 1B:(A2pm->A2pm) (periplasm) | Two linked disacharide pentapeptide murein units (uncrosslinked, middle of chain) → D-Alanyl-D-alanine + Two disacharide linked murein units, pentapeptide corsslinked tripeptide (A2pm->A2pm) (middle of chain) | periplasm | - | CLOINNGCF_009874145_00035 or CLOINNGCF_009874145_06315 | -
Murein D,D-carboxypeptidase (murein5p5p) (periplasm) | H2O + Two linked disacharide pentapeptide murein units (uncrosslinked, middle of chain) → D-Alanine + Two linked disacharide pentapeptide and tetrapeptide murein units (uncrosslinked, middle of chain) | periplasm | 3.4.16.4 | CLOINNGCF_009874145_00640 | -
Murein D,D-carboxypeptidase (murein5p4p) (periplasm) | H2O + Two linked disacharide pentapeptide and tetrapeptide murein units (uncrosslinked, middle of chain) → D-Alanine + Two linked disacharide tetrapeptide murein units (uncrosslinked, middle of chain) | periplasm | 3.4.16.4 | CLOINNGCF_009874145_00640 | -
Murein polymerizing transglycosylase 2 (three linked units) | Two linked disacharide pentapeptide murein units (uncrosslinked, middle of chain) [periplasm] + Undecaprenyl-diphospho-N-acetylmuramoyl-(N-acetylglucosamine)-L-ala-D-glu-meso-2,6-diaminopimeloyl-D-ala-D-ala [cytosol] → H+ [cytosol] + Three linked disacharide pentapeptide murein units (uncrosslinked, middle of chain) [periplasm] + Undecaprenyl diphosphate [cytosol] | several | - | CLOINNGCF_009874145_00035 or CLOINNGCF_009874145_06315 or CLOINNGCF_009874145_08725 or CLOINNGCF_009874145_13430 or (CLOINNGCF_009874145_00035 and CLOINNGCF_009874145_08725) or (CLOINNGCF_009874145_00035 and CLOINNGCF_009874145_13430) or (CLOINNGCF_009874145_06315 and CLOINNGCF_009874145_08725) | -
Murein crosslinking transpeptidase 1A:(A2pm->D-ala) (periplasm) | Three linked disacharide pentapeptide murein units (uncrosslinked, middle of chain) → 2 D-Alanine + Three disacharide linked murein units (pentapeptide crosslinked tetrapeptide (A2pm->D-ala) tetrapeptide corsslinked tetrapeptide (A2pm->D-ala)) (middle of chain) | periplasm | - | CLOINNGCF_009874145_00035 or CLOINNGCF_009874145_06315 | -
Murein D,D-carboxypeptidase (murein5px4px4p) (periplasm) | H2O + Three disacharide linked murein units (pentapeptide crosslinked tetrapeptide (A2pm->D-ala) tetrapeptide corsslinked tetrapeptide (A2pm->D-ala)) (middle of chain) → D-Alanine + Three disacharide linked murein units (tetrapeptide crosslinked tetrapeptide (A2pm->D-ala) & tetrapeptide corsslinked tetrapeptide (A2pm->D-ala)) (middle of chain) | periplasm | 3.4.16.4 | CLOINNGCF_009874145_00640 | -

Subsystem: Murein Biosynthesis